AGORA2 Enterococcus faecalis E99: Tyrosine metabolism
Organism: Enterococcus faecalis E99
5 reactions and 6 genes.

1. 3-Hydroxy-L-Tyrosine Carboxy-Lyase (3HLYTCL), EC 4.1.1.28
   L-dopa + H+ → CO2 + Dopamine  (cytosol)
   Genes: 1169284.3.585.peg

2. prephenate dehydrogenase (PPND), EC 1.3.1.12
   NAD+ + Prephenate → 3-(4-hydroxyphenyl)pyruvate + CO2 + NADH  (cytosol)
   Genes: 1169284.3.1523_15.peg

3. Tyrosine Transaminase (TYRTA), EC 2.6.1.1, 2.6.1.5, 2.6.1.57, 2.6.1.9
   2-Oxoglutarate + L-tyrosine ⇌ 3-(4-hydroxyphenyl)pyruvate + L-glutamate  (cytosol)
   Genes: 1169284.3.166_21.peg or 1169284.3.2154_21.peg or 1169284.3.876_21.peg

4. PrephenateNADP+ oxidoreductase(decarboxylating) (PPND2), EC 1.3.1.13
   NADP+ + Prephenate → 3-(4-hydroxyphenyl)pyruvate + CO2 + NADPH  (cytosol)
   Genes: WM9_RS13580

5. L-Tyrosine Carboxy-Lyase (TYRCBOX), EC 4.1.1.25, 4.1.1.28
   H+ + L-tyrosine → CO2 + Tyramine  (cytosol)
   Genes: 1169284.3.585.peg

Genes: 1169284.3.585.peg, 1169284.3.1523_15.peg, WM9_RS13580, 1169284.3.166_21.peg, 1169284.3.2154_21.peg, 1169284.3.876_21.peg